A KEGG organism pathway
Organism: Micromonospora sp. B006 (Prokaryotes > Bacteria > Actinomycetota > Micromonospora)
The steps and any description are KEGG's general ones. This genome's genes are matched to them by orthology.

[Genes]
  MicB006_1947: endonuclease III [K10773; EC 3.2.2.-, 4.2.99.18]
  MicB006_4454: uracil-DNA glycosylase family 1 [K03648; EC 3.2.2.27]
  MicB006_1894: A/G-specific adenine glycosylase [K03575; EC 3.2.2.31]
  MicB006_5460: DNA-3-methyladenine glycosylase II [K03652; EC 3.2.2.21]
  MicB006_6204: formamidopyrimidine-DNA glycosylase [K10563; EC 3.2.2.23, 4.2.99.18]
  MicB006_1385: formamidopyrimidine-DNA glycosylase [K10563; EC 3.2.2.23, 4.2.99.18]
  MicB006_1539: formamidopyrimidine-DNA glycosylase [K05522; EC 3.2.2.-, 4.2.99.18]
  MicB006_4212: formamidopyrimidine-DNA glycosylase [K05522; EC 3.2.2.-, 4.2.99.18]
  MicB006_4374: methylated-DNA--protein-cysteine methyltransferase [K13529; EC 3.2.2.21]
  MicB006_0694: DNA-3-methyladenine glycosylase [K01246; EC 3.2.2.20]
  MicB006_3294: G:T/U mismatch-specific uracil/thymine DNA-glycosylase [K03649; EC 3.2.2.28]
  MicB006_0939: Uracil-DNA glycosylase family 5 [K21929; EC 3.2.2.27]
  MicB006_1557: uracil-DNA glycosylase putative family 6 [K21929; EC 3.2.2.27]
  MicB006_5238: exodeoxyribonuclease III [K01142; EC 3.1.11.2]
  MicB006_4696: hypothetical protein [K01142; EC 3.1.11.2]
  MicB006_3508: endonuclease IV [K01151; EC 3.1.21.2]
  MicB006_6280: endonuclease IV [K01151; EC 3.1.21.2]
  MicB006_3375: DNA polymerase I [K02335; EC 2.7.7.7]
  MicB006_1294: DNA ligase [K01972; EC 6.5.1.2]

The pathway described above: Base excision repair - Micromonospora sp. B006
KEGG pathway micb03410
Class: Genetic Information Processing > Replication and repair
